Transport, extracellular in an organism or community that the file does not name
Subsystem of JB_bin_12_pep (JianfengLiu1/Biohydrogen_GEMs_iMeta), a genome-scale metabolic model of an organism or community that the file does not name. It holds 21 reactions and 11 genes.
The model file names no subsystems; reactions are grouped by the subsystem or pathway that their identifiers have in BiGG, VMH, KEGG or MetaCyc, so a group may be only a fragment of its pathway.

reaction | equation | compartment | EC | gene rule | PMID
ACALDt: Acetaldehyde reversible transport | Acetaldehyde [extracellular space] ⇌ Acetaldehyde [cytosol] | several | - | none (spontaneous) | -
ACMANApts: N-acetyl-D-mannosamine transport via PTS | N-Acetyl-D-mannosamine [extracellular space] + Phosphoenolpyruvate [cytosol] → N-Acetyl-D-mannosamine 6-phosphate [cytosol] + Pyruvate [cytosol] | several | - | JB_bin_12_GM000630 or JB_bin_12_GM001100 | -
BZt: Benzoate transport (diffusion) | Benzoate [extracellular space] ⇌ Benzoate [cytosol] | several | - | none (spontaneous) | -
CO2t: CO2 transporter via diffusion | CO2 [extracellular space] ⇌ CO2 [cytosol] | several | - | none (spontaneous) | -
CYSt2r: L cysteine reversible transport via proton symport | L-Cysteine [extracellular space] + H+ [extracellular space] → L-Cysteine [cytosol] + H+ [cytosol] | several | - | JB_bin_12_GM000586 | -
DADNt2: Deoxyadenosine transport in via proton symport | Deoxyadenosine [extracellular space] + H+ [extracellular space] → Deoxyadenosine [cytosol] + H+ [cytosol] | several | - | - | -
DCYTt2: Deoxycytidine transport in via proton symport | Deoxycytidine [extracellular space] + H+ [extracellular space] → Deoxycytidine [cytosol] + H+ [cytosol] | several | - | - | -
FE2t: Iron  II  transport | Fe2+ [extracellular space] → Fe2+ [cytosol] | several | - | JB_bin_12_GM000314 or JB_bin_12_GM000438 or JB_bin_12_GM001296 | -
FORt: Formate transport via diffusion | Formate [cytosol] → Formate [extracellular space] | several | - | JB_bin_12_GM000079 | -
FRUpts2: Fructose transport via PEP:Pyr PTS (f6p generating) | D-Fructose [extracellular space] + Phosphoenolpyruvate [cytosol] → D-Fructose 6-phosphate [cytosol] + Pyruvate [cytosol] | several | - | JB_bin_12_GM000288 | -
GSNt2: Guanosine transport in via proton symport | Guanosine [extracellular space] + H+ [extracellular space] → Guanosine [cytosol] + H+ [cytosol] | several | - | - | -
H2Ot: H2O transport via diffusion | H2O [extracellular space] ⇌ H2O [cytosol] | several | - | none (spontaneous) | -
PIt2r: Phosphate reversible transport via symport | H+ [extracellular space] + Phosphate [extracellular space] → H+ [cytosol] + Phosphate [cytosol] | several | - | JB_bin_12_GM000736 | -
PTRCORNt7: Putrescine/ornithine antiporter | Ornithine [cytosol] + Putrescine [extracellular space] ⇌ Ornithine [extracellular space] + Putrescine [cytosol] | several | - | JB_bin_12_GM000890 | -
SPMDt3i: Spermidine transport in via proton antiport | H+ [extracellular space] + Spermidine [cytosol] → H+ [cytosol] + Spermidine [extracellular space] | several | - | - | -
XTSNt2: Xanthosine transport in via proton symport | H+ [extracellular space] + Xanthosine [extracellular space] → H+ [cytosol] + Xanthosine [cytosol] | several | - | - | -
XYLt: D xylose reversible transport | D-Xylose [extracellular space] ⇌ D-Xylose [cytosol] | several | - | JB_bin_12_GM000726 | -
Boundary reactions, extracellular space, both ways: Glycolaldehyde.
Boundary reactions, extracellular space, enters the system: Reduced glutathione.
Boundary reactions, extracellular space, leaves the system: NMN.
Boundary reactions, cytosol, both ways: L-Citrulline.

Genes: JB_bin_12_GM000630, JB_bin_12_GM001100, JB_bin_12_GM000586, JB_bin_12_GM000314, JB_bin_12_GM000438, JB_bin_12_GM001296, JB_bin_12_GM000079, JB_bin_12_GM000288, JB_bin_12_GM000736, JB_bin_12_GM000890, JB_bin_12_GM000726